# Cyanoamino acid metabolism - Mycobacterium intracellulare subsp. chimaera
KEGG pathway mchi00460
Organism: Mycobacterium intracellulare subsp. chimaera (Prokaryotes > Bacteria > Actinomycetota > Mycobacterium)
The steps and any description are KEGG's general ones. This genome's genes are matched to them by orthology.
Class: Metabolism > Metabolism of other amino acids

Reactions:
  L-Asparagine => L-Aspartate. L-Asparagine + H2O <=> L-Aspartate + Ammonia (R00485, EC 3.5.1.1). Catalysed by L-asparaginase: AN480_16010.
  3-Cyano-L-alanine => gamma-Glutamyl-beta-cyanoalanine. 3-Cyano-L-alanine + L-Glutamate <=> gamma-Glutamyl-beta-cyanoalanine + H2O (R03970, EC 2.3.2.2). Catalysed by gamma-glutamyltranspeptidase / glutathione hydrolase: AN480_03055.
  3-Aminopropiononitrile => gamma-Glutamyl-beta-aminopropiononitrile. 3-Aminopropiononitrile + L-Glutamate <=> gamma-Glutamyl-beta-aminopropiononitrile + H2O (R03971, EC 2.3.2.2). Catalysed by gamma-glutamyltranspeptidase / glutathione hydrolase: AN480_03055.
  Dhurrin => (S)-4-Hydroxymandelonitrile. Dhurrin + H2O <=> (S)-4-Hydroxymandelonitrile + beta-D-Glucose (R10035, EC 3.2.1.21). Catalysed by beta-glucosidase: AN480_25510.
  Glycine <=> L-Serine. 5,10-Methylenetetrahydrofolate + Glycine + H2O <=> Tetrahydrofolate + L-Serine (R00945, EC 2.1.2.1). Catalysed by glycine hydroxymethyltransferase: AN480_06685.
  Prunasin => Mandelonitrile. Prunasin + H2O <=> Mandelonitrile + D-Glucose (R02558, EC 3.2.1.21). Catalysed by beta-glucosidase: AN480_25510.
  Amygdalin => Prunasin. Prunasin + D-Glucose <=> Amygdalin + H2O (R02985, EC 3.2.1.21). Catalysed by beta-glucosidase: AN480_25510.
  Lotaustralin => (2R)-2-Hydroxy-2-methylbutanenitrile. Lotaustralin + H2O <=> (2R)-2-Hydroxy-2-methylbutanenitrile + beta-D-Glucose (R10039, EC 3.2.1.21). Catalysed by beta-glucosidase: AN480_25510.
  Linamarin => Acetone cyanohydrin. Linamarin + H2O <=> Acetone cyanohydrin + beta-D-Glucose (R10040, EC 3.2.1.21). Catalysed by beta-glucosidase: AN480_25510.
